Path2Models BMID000000142478: D-Alanine metabolism
Organism: Hydrogenobaculum sp. HO
2 reactions and 2 genes.
The model assigns no subsystems; reactions are grouped by the KEGG pathway of their KEGG reaction, so a group may be only a fragment of its pathway. Arrows are two-way because the pipeline did not curate directions.

1. D-alanine:D-alanine ligase (ADP-forming) (MNXR614_i), EC 6.3.2.4
   H(+) + D-alanyl-D-alanine + ADP + phosphate <-> 2 D-alanine zwitterion + ATP  (intracellular)
   Genes: HydHO_0143

2. alanine racemase (MNXR626_i), EC 5.1.1.1
   D-alanine zwitterion <-> L-alanine zwitterion  (intracellular)
   Genes: HydHO_1003